alpha-Linolenic acid metabolism in Flavonifractor plautii (metagenomic species pangenome msp_0213)
Subsystem of Gut microbiome atlas model msp_0213, a genome-scale metabolic model of Flavonifractor plautii (metagenomic species pangenome msp_0213). It holds 6 reactions.
The model file names no subsystems; reactions are grouped by the subsystem or pathway that their identifiers have in BiGG, VMH, KEGG or MetaCyc, so a group may be only a fragment of its pathway.

1. rxn07679, EC 4.2.1.17, 4.2.1.74
   H2O + trans-2-Enoyl-OPC8-CoA => 3-Hydroxy-OPC8-CoA  (cytosol)

2. rxn07681, EC 2.3.1.16
   CoA + 3-Oxo-OPC8-CoA => Acetyl-CoA + OPC6-CoA  (cytosol)

3. rxn07683, EC 4.2.1.17, 4.2.1.74
   H2O + trans-2-Enoyl-OPC6-CoA => 3-Hydroxy-OPC6-CoA  (cytosol)

4. rxn07685, EC 2.3.1.16
   CoA + 3-Oxo-OPC6-CoA => Acetyl-CoA + OPC4-CoA  (cytosol)

5. rxn07687, EC 4.2.1.17, 4.2.1.74
   H2O + trans-2-Enoyl-OPC4-CoA => 3-Hydroxy-OPC4-CoA  (cytosol)

6. rxn07689, EC 2.3.1.16
   CoA + 3-Oxo-OPC4-CoA => Acetyl-CoA + (+)-7-Isojasmonic acid CoA  (cytosol)